One subsystem of Path2Models BMID000000141413, a genome-scale metabolic model of Francisella tularensis subsp. tularensis TI0902: 25 reactions and 19 genes.
The model assigns no subsystems; reactions are grouped by the KEGG pathway of their KEGG reaction, so a group may be only a fragment of its pathway. Arrows are two-way because the pipeline did not curate directions.

1. oxalosuccinate carboxy-lyase (2-oxoglutarate-forming), EC 1.1.1.41, 1.1.1.42, 4.1.1.-
   H(+) + oxalatosuccinate(3-) <-> CO(2) + 2-oxoglutarate  (intracellular)
   Genes: FTV_1456

2. R00621, EC 1.2.4.2
   2 H(+) + 2-oxoglutarate + Thiamine diphosphate <-> CO(2) + 3-Carboxy-1-hydroxypropyl-ThPP  (intracellular)
   Genes: FTV_0072 or FTV_0073 or FTV_1414

3. R03316, EC 1.2.4.2
   [Dihydrolipoyllysine-residue succinyltransferase] S-succinyldihydrolipoyllysine + Thiamine diphosphate <-> 3-Carboxy-1-hydroxypropyl-ThPP + Enzyme N6-(lipoyl)lysine  (intracellular)
   Genes: FTV_0072 or FTV_0073 or FTV_1414

4. R03270, EC 1.2.4.1
   H(+) + [Dihydrolipoyllysine-residue acetyltransferase] S-acetyldihydrolipoyllysine + Thiamine diphosphate <-> 2-Hydroxyethyl-ThPP + Enzyme N6-(lipoyl)lysine  (intracellular)
   Genes: FTV_1416 or FTV_1414 or FTV_1415

5. pyruvate:thiamin diphosphate acetaldehydetransferase (decarboxylating), EC 1.2.4.1, 2.2.1.6, 4.1.1.1
   H(+) + H(+) + pyruvate + Thiamine diphosphate <-> CO(2) + 2-Hydroxyethyl-ThPP  (intracellular)
   Genes: FTV_1416 or FTV_0602 or FTV_1414 or FTV_1415

6. ATP:oxaloacetate carboxy-lyase (transphosphorylating;phosphoenolpyruvate-forming), EC 4.1.1.49
   CO(2) + ADP + phosphoenolpyruvate <-> ATP + oxaloacetate  (intracellular)
   Genes: FTV_0416

7. acetyl-CoA:oxaloacetate C-acetyltransferase (thioester-hydrolysing), EC 2.3.3.1, 2.3.3.3, 4.1.3.7
   H2O + acetyl-CoA(4-) + oxaloacetate <-> H(+) + CoA + citrate  (intracellular)
   Genes: FTV_0067

8. citrate hydro-lyase (cis-aconitate-forming), EC 4.2.1.3, 4.2.1.4
   H2O + cis-aconitate(3-) <-> citrate  (intracellular)
   Genes: FTV_0083

9. acetyl-CoA:oxaloacetate C-acetyltransferase [(pro-S)-carboxymethyl-forming, ADP-phosphorylating], EC 2.3.3.8, 4.1.3.6
   CoA + citrate + ATP <-> acetyl-CoA(4-) + oxaloacetate + ADP + phosphate  (intracellular)
   Genes: FTV_0067

10. acetyl-CoA:enzyme N6-(dihydrolipoyl)lysine S-acetyltransferase, EC 2.3.1.12
   dihydrolipoylprotein + acetyl-CoA(4-) <-> CoA + [Dihydrolipoyllysine-residue acetyltransferase] S-acetyldihydrolipoyllysine  (intracellular)
   Genes: FTV_1415 or FTV_1414 or FTV_1416

11. pyruvate:ferredoxin 2-oxidoreductase (CoA-acetylating), EC 1.2.7.-, 1.2.7.1
   H(+) + CO(2) + reduced ferredoxin + acetyl-CoA(4-) <-> CoA + oxidized ferredoxin + pyruvate  (intracellular)
   Genes: FTV_1414 or FTV_1415 or FTV_1416

12. 2-oxoglutarate:ferredoxin oxidoreductase (decarboxylating), EC 1.2.7.3
   2 H(+) + CO(2) + 2 reduced ferredoxin + succinyl-CoA(5-) <-> CoA + 2 oxidized ferredoxin + 2-oxoglutarate  (intracellular)
   Genes: FTV_0072 or FTV_0073 or FTV_1414

13. Isocitrate:NAD+ oxidoreductase (decarboxylating), EC 1.1.1.286, 1.1.1.41
   NAD(+) + isocitrate(3-) <-> NADH(2-) + CO(2) + 2-oxoglutarate  (intracellular)
   Genes: FTV_1456

14. GTP:oxaloacetate carboxy-lyase (adding GTP;phosphoenolpyruvate-forming), EC 4.1.1.32
   H(+) + oxaloacetate + GTP <-> CO(2) + GDP(2-) + phosphoenolpyruvate  (intracellular)
   Genes: FTV_0416

15. ITP:oxaloacetate carboxy-lyase (adding ITP; phosphoenolpyruvate-forming), EC 4.1.1.32, 4.1.1.49
   H(+) + CO(2) + phosphoenolpyruvate + IDP <-> ITP(3-) + oxaloacetate  (intracellular)
   Genes: FTV_0416

16. Succinate:CoA ligase (IDP-forming), EC 6.2.1.4
   H(+) + phosphate + IDP + succinyl-CoA(5-) <-> CoA + succinate(2-) + ITP(3-)  (intracellular)
   Genes: FTV_0469 or FTV_0470

17. Succinate:CoA ligase (ADP-forming), EC 6.2.1.4, 6.2.1.5
   ADP + phosphate + succinyl-CoA(5-) <-> CoA + succinate(2-) + ATP  (intracellular)
   Genes: FTV_0469 or FTV_0470

18. Succinate:CoA ligase (GDP-forming), EC 6.2.1.4
   H(+) + CoA + succinate(2-) + GTP <-> GDP(2-) + phosphate + succinyl-CoA(5-)  (intracellular)
   Genes: FTV_0469 or FTV_0470

19. succinyl-CoA:enzyme N6-(dihydrolipoyl)lysine S-succinyltransferase, EC 2.3.1.61
   dihydrolipoylprotein + succinyl-CoA(5-) <-> CoA + [Dihydrolipoyllysine-residue succinyltransferase] S-succinyldihydrolipoyllysine  (intracellular)
   Genes: FTV_0073 or FTV_0072 or FTV_1414

20. Succinate:ubiquinone oxidoreductase, EC 1.3.5.1
   succinate(2-) + Ubiquinone <-> Ubiquinol + fumarate(2-)  (intracellular)
   Genes: FTV_0068 or FTV_0069 or FTV_0070 or FTV_0071

21. (S)-malate hydro-lyase (fumarate-forming), EC 4.2.1.2
   H2O + fumarate(2-) <-> (S)-malate  (intracellular)
   Genes: FTV_0285 or FTV_1523

22. (S)-malate:NAD+ oxidoreductase, EC 1.1.1.299, 1.1.1.37, 1.1.1.38
   H(+) + NADH(2-) + oxaloacetate <-> NAD(+) + (S)-malate  (intracellular)
   Genes: FTV_0498

23. enzyme N6-(dihydrolipoyl)lysine:NAD+ oxidoreductase, EC 1.8.1.4
   H(+) + NADH(2-) + Enzyme N6-(lipoyl)lysine <-> dihydrolipoylprotein + NAD(+)  (intracellular)
   Genes: FTV_1414 or FTV_0072 or FTV_0073 or FTV_1415 or FTV_1416

24. Isocitrate:NADP+ oxidoreductase, EC 1.1.1.42
   H(+) + oxalatosuccinate(3-) + NADPH <-> NADP(+) + isocitrate(3-)  (intracellular)
   Genes: FTV_1456

25. isocitrate hydro-lyase (cis-aconitate-forming), EC 4.2.1.3
   H2O + cis-aconitate(3-) <-> isocitrate(3-)  (intracellular)
   Genes: FTV_0083

Subsystem: Citrate cycle (TCA cycle)